# Cardiolipin Biosynthesis CL(12:0/i-14:0/18:0/i-22:0) (SMP0620537)

Organism: Rattus norvegicus
Category: Metabolite Pathway / Metabolic
Propagated by homology from SMP0193611

## Summary
Cardiolipin (CL) is an important component of the inner mitochondrial membrane where it constitutes about 20% of the total lipid composition. It is essential for the optimal function of numerous enzymes that are involved in mitochondrial energy metabolism (Wikipedia). Cardiolipin biosynthesis occurs mainly in the mitochondria, but there also exists an alternative synthesis route for CDP-diacylglycerol that takes place in the endoplasmic reticulum. This second route may supplement this pathway. All membrane-localized enzymes are coloured dark green in the image. First, dihydroxyacetone phosphate (or glycerone phosphate) from glycolysis is used by the cytosolic enzyme glycerol-3-phosphate dehydrogenase [NAD(+)] to synthesize sn-glycerol 3-phosphate. Second, the mitochondrial outer membrane enzyme glycerol-3-phosphate acyltransferase esterifies an acyl-group to the sn-1 position of sn-glycerol 3-phosphate to form 1-acyl-sn-glycerol 3-phosphate (lysophosphatidic acid or LPA). Third, the enzyme 1-acyl-sn-glycerol-3-phosphate acyltransferase converts LPA into phosphatidic acid (PA or 1,2-diacyl-sn-glycerol 3-phosphate) by esterifying an acyl-group to the sn-2 position of the glycerol backbone. PA is then transferred to the inner mitochondrial membrane to continue cardiolipin synthesis. Fourth, magnesium-dependent phosphatidate cytidylyltransferase catalyzes the conversion of PA into CDP-diacylglycerol. Fifth, CDP-diacylglycerol--glycerol-3-phosphate 3-phosphatidyltransferase synthesizes phosphatidylglycerophosphate (PGP). Sixth, phosphatidylglycerophosphatase and protein-tyrosine phosphatase dephosphorylates PGP to form phosphatidylglycerol (PG). Last, cardiolipin synthase catalyzes the synthesis of cardiolipin by transferring a phosphatidyl group from a second CDP-diacylglycerol to PG. It requires a divalent metal cation cofactor.

## References
PMID 15057822, PMID 22673903, PMID 15489334, PMID 15632090